370_genome (pavan-kumar-s/community_modelling): starch degradation V
Organism: an organism or community that the file does not name
12 reactions and 6 genes.

reaction | equation | compartment | EC | gene rule | PMID
rxn00778_c0: D-Ribose 1,5-phosphomutase | Ribose 1-phosphate <-> ribose-5-phosphate | cytosol | 5.4.2.2, 2.7.5.1 | NODE_2_401606_403270 | -
rxn02379_c0: alpha-D-Hexose 1-phosphate 1,6-phosphomutase | alpha-D-Hexose 1-phosphate <-> alpha-D-Hexose 6-phosphate | cytosol | 5.4.2.2, 2.7.5.1 | NODE_2_401606_403270 | -
rxn06096_c0: 1,4-alpha-D-Glucan:orthophosphate alpha-D-glucosyltransferase | Phosphate + Starch -> Glucose-1-phosphate + Amylose | cytosol | 2.4.1.1 | NODE_3_404480_402066 | -
rxn00704_c0: alpha-D-Glucose 1-phosphate 1,6-phosphomutase | Glucose-1-phosphate <-> D-glucose-6-phosphate | cytosol | 5.4.2.2, 2.7.5.1 | NODE_2_401606_403270 | -
rxn10363_c0: glycogen phosphorylase | Phosphate + branching glycogen <-> Glucose-1-phosphate + glycogen(n-1)branch | cytosol | 2.4.1.1 | NODE_3_404480_402066 | -
rxn12204_c0: alpha-D-glucose 1,6-phosphomutase | Glucose-1-phosphate <-> beta-D-Glucose 6-phosphate | cytosol | 5.4.2.2, 2.7.5.1 | NODE_2_401606_403270 | -
rxn08126_c0: Amylomaltase (maltotriose) | Maltose + Amylotriose <-> D-Glucose + Maltotetraose | cytosol | 3.2.1.33, 2.4.1.25, 2.4.1.3 | NODE_1_362864_364996 or NODE_2_451852_453762 or NODE_2_457598_455619 or NODE_3_307050_309083 | -
rxn08127_c0: Amylomaltase (maltotetraose) | Maltose + Maltotetraose <-> D-Glucose + Maltopentaose | cytosol | 3.2.1.33, 2.4.1.25, 2.4.1.3 | NODE_1_362864_364996 or NODE_2_451852_453762 or NODE_2_457598_455619 or NODE_3_307050_309083 | -
rxn08128_c0: Amylomaltase (maltopentaose) | Maltose + Maltopentaose <-> D-Glucose + Maltohexaose | cytosol | 3.2.1.33, 2.4.1.25, 2.4.1.3 | NODE_1_362864_364996 or NODE_2_451852_453762 or NODE_2_457598_455619 or NODE_3_307050_309083 | -
rxn08129_c0: Amylomaltase (maltohexaose) | Maltose + Maltohexaose <-> D-Glucose + Maltoheptaose | cytosol | 3.2.1.33, 2.4.1.25, 2.4.1.3 | NODE_1_362864_364996 or NODE_2_451852_453762 or NODE_2_457598_455619 or NODE_3_307050_309083 | -
rxn15115_c0: D-Ribose 1,5-phosphomutase | Ribose 1-phosphate <-> alpha-D-Ribose 5-phosphate | cytosol | 5.4.2.2, 2.7.5.1 | NODE_2_401606_403270 | -
rxn15594_c0: R06185 | Phosphate + Dextrin -> Glucose-1-phosphate + Amylose | cytosol | 2.4.1.1 | NODE_3_404480_402066 | -